1224745.3 (emmamglass/PATHGENN): Butanoate metabolism
Organism: Clostridioides difficile BJ08
8 reactions and 19 genes.
The model file names no subsystems; reactions are grouped by the subsystem or pathway that their identifiers have in BiGG, VMH, KEGG or MetaCyc, so a group may be only a fragment of its pathway.
The model names genes by KEGG entries, such as cdf:CD630_03340. These are probably homologs, not this organism's own genes.

reaction | equation | compartment | EC | gene rule | PMID
rxn34627_c: butanal dehydrogenase | Butanal + NAD + CoA <=> NADH + H+ + Butyryl-CoA | cytosol | 1.2.1.10, 1.2.1.57, 1.2.1.87 | cdf:CD630_03340 or cdc:CD196_1792 or pdc:CDIF630_03250 | -
rxn00871_c: Butanoyl-Coa:Phosphate Butanoyltransferase | Phosphate + Butyryl-CoA <=> Butanoylphosphate + CoA | cytosol | 2.3.1.19 | cdf:CD630_01120 or cni:Calni_0776 or ddf:DEFDS_1240 or cdf:CD630_24250 or cdf:CD630_07150 | -
rxn01236_c: Atp:Butanoate 1-Phosphotransferase | Butyrate + ATP <=> ADP + Butanoylphosphate | cytosol | 2.7.2.7 | cdf:CD630_24260 or cdf:CD630_23790 or cdf:CD630_01130 | -
rxn00875_c: Butanoyl-CoA:acetate CoA-transferase | Acetate + Butyryl-CoA <=> Acetyl-CoA + Butyrate | cytosol | 2.8.3.8 | cdf:CD630_26780 or cdc:CD196_2518 | -
rxn25216_c: RXN-8889 | Acetyl-CoA + 4-Hydroxybutanoate <=> 4-Hydroxybutyryl-CoA + Acetate | cytosol | 2.8.3.- | ctyk:CTK_C07660 or med:MELS_0437 or cdf:CD630_23390 | -
rxn02171_c: Vinylacetyl-CoA delta3-delta2-isomerase | 3-Butenoyl-CoA <=> Crotonyl-CoA | cytosol | 5.3.3.3 | cdf:CD630_23410 | -
rxn16140_c: Succinate-Semialdehyde:Nadp+ Oxidoreductase (Coa-Acylating) | NADPH + H+ + Succinyl-CoA <=> NADP + CoA + 4-Oxobutanoate | cytosol | 1.2.1.76 | cdf:CD630_23420 | -
rxn38972_c: 4-Hydroxybutanoate:NAD+ oxidoreductase | NADH + H+ + 4-Oxobutanoate <=> 4-Hydroxybutanoate + NAD | cytosol | 1.1.1.61, 1.2.1.16 | cdc:CD196_2181 | -